One subsystem of blankName (saracardoso/Metabolic_Models), a genome-scale metabolic model of Homo sapiens: 455 reactions and 65 genes (part 3 of 3).

306. RE3173R
   H+ + NADPH + trans,cis,cis,cis,cis-2,12,15,18,21-tetracosapentaenoyl-CoA ⇌ 12,15,18,21-tetracosatetraenoyl-CoA + NADP+  (endoplasmic reticulum)
   Genes: ELOVL1
   Evidence: PMID 10970790

307. RE3120R, EC 1.2.1.48
   (5Z,8Z,11Z,14Z,17Z)-eicosapentaenoyl-CoA + H+ + malonyl-CoA → CO2 + CoA + 3-oxo-docosa-7,10,13,16,19-all-cis-pentaenoyl-CoA  (endoplasmic reticulum)
   Genes: ELOVL5 or ELOVL1 or ELOVL6 or ELOVL2
   Evidence: PMID 10970790

308. RE3121R, EC 6.2.1.24
   H+ + NADPH + 3-oxo-docosa-7,10,13,16,19-all-cis-pentaenoyl-CoA ⇌ NADP+ + 3(S)-hydroxy-docosa-7,10,13,16,19-all-cis-pentaenoyl-CoA  (endoplasmic reticulum)
   Genes: ELOVL1
   Evidence: PMID 10970790

309. RE3122R, EC 1.2.1.48
   3(S)-hydroxy-docosa-7,10,13,16,19-all-cis-pentaenoyl-CoA ⇌ H2O + 2-trans-7,10,13,16,19-all-cis-docosahexaenoyl-CoA  (endoplasmic reticulum)
   Genes: ELOVL1
   Evidence: PMID 10970790

310. RE3119R, EC 1.14.11.18
   H+ + NADPH + 2-trans-7,10,13,16,19-all-cis-docosahexaenoyl-CoA ⇌ (7Z,10Z,13Z,16Z,19Z)-docosapentaenoyl-CoA + NADP+  (endoplasmic reticulum)
   Genes: ELOVL1
   Evidence: PMID 10970790

311. RE3147C
   (4Z,7Z,10Z,13Z,16Z,19Z)-docosahexaenoyl-CoA + 3 H+ + NADPH ⇌ (7Z,10Z,13Z,16Z)-docosatetraenoyl-CoA + NADP+  (cytosol)
   Evidence: PMID 10970790

312. RE3148C
   (7Z,10Z,13Z,16Z)-docosatetraenoyl-CoA + malonyl-CoA → 3-oxo-tetracosa-9,12,15,18,21-all-cis-pentaenoyl-CoA + CO2 + CoA + H+  (cytosol)
   Genes: ELOVL5 or ELOVL4 or ELOVL6 or ELOVL2
   Evidence: PMID 10970790 Closed in the default model.

313. RE3147R
   (4Z,7Z,10Z,13Z,16Z,19Z)-docosahexaenoyl-CoA + 3 H+ + NADPH ⇌ (7Z,10Z,13Z,16Z)-docosatetraenoyl-CoA + NADP+  (endoplasmic reticulum)
   Genes: ELOVL1
   Evidence: PMID 10970790

314. RE3161R
   H+ + linoleoyl-CoA + malonyl-CoA → CO2 + CoA + 3-oxoeicosa-cis,cis-11,14-dienoyl-CoA  (endoplasmic reticulum)
   Genes: ELOVL5 or ELOVL1 or ELOVL6 or ELOVL2
   Evidence: PMID 10970790

315. RE3162R
   H+ + NADPH + 3-oxoeicosa-cis,cis-11,14-dienoyl-CoA ⇌ NADP+ + (3S)-hydroxy-eicosa-cis,cis-11,14-dienoyl-CoA  (endoplasmic reticulum)
   Genes: ELOVL1
   Evidence: PMID 10970790

316. RE3163R
   (3S)-hydroxy-eicosa-cis,cis-11,14-dienoyl-CoA ⇌ H2O + trans,cis,cis-2,11,14-eicosatrienoyl-CoA  (endoplasmic reticulum)
   Genes: ELOVL1
   Evidence: PMID 10970790

317. RE3164R
   H+ + NADPH + trans,cis,cis-2,11,14-eicosatrienoyl-CoA ⇌ (11Z,14Z)-eicosadienoyl-CoA + NADP+  (endoplasmic reticulum)
   Genes: ELOVL1
   Evidence: PMID 10970790

318. RE3165R
   dihomo-gamma-linolenoyl-CoA + H+ + malonyl-CoA → CO2 + CoA + 3-oxo-docosa-cis,cis,cis-10,13,16-trienoyl-CoA  (endoplasmic reticulum)
   Genes: ELOVL5 or ELOVL1 or ELOVL6 or ELOVL2
   Evidence: PMID 10970790

319. RE3166R, EC 6.2.1.3
   H+ + NADPH + 3-oxo-docosa-cis,cis,cis-10,13,16-trienoyl-CoA ⇌ NADP+ + 3(S)-hydroxy-10,13,16-all-cis-docosatrienoyl-CoA  (endoplasmic reticulum)
   Genes: ELOVL1
   Evidence: PMID 10970790

320. RE3167R, EC 1.3.1.70
   3(S)-hydroxy-10,13,16-all-cis-docosatrienoyl-CoA ⇌ H2O + trans,cis,cis,cis-2,10,13,16-docosatetraenoyl-CoA  (endoplasmic reticulum)
   Genes: ELOVL1
   Evidence: PMID 10970790

321. RE3168R, EC 2.3.1.16
   H+ + NADPH + trans,cis,cis,cis-2,10,13,16-docosatetraenoyl-CoA ⇌ 10,13,16-docosatrienoyl-CoA + NADP+  (endoplasmic reticulum)
   Genes: ELOVL1
   Evidence: PMID 10970790

322. Transport of 2-Methylcrotonoyl Coenzyme A into Cytosol
   tiglyl-CoA [mitochondria] ⇌ tiglyl-CoA [cytosol]
   Genes: DBI
   Evidence: PMID 20511713, 11859412, 16908521, 8001684

323. Transport of (R)-3-Hydroxybutanoyl Coenzyme A into Cytosol
   (R)-3-hydroxybutanoyl-CoA [mitochondria] ⇌ (R)-3-hydroxybutanoyl-CoA [cytosol]
   Genes: DBI
   Evidence: PMID 20511713, 11859412, 16908521, 8001684

324. Transport of Decenoyl Carnitine into Extra Cellular Space
   Decenoyl Carnitine [cytosol] → Decenoyl Carnitine [extracellular]
   Evidence: PMID 19720082 Closed in the default model.

325. Transport of Butyryl Carnitine into the Extra Cellular Space, EC 1.1.1.62
   O-butanoylcarnitine [cytosol] → O-butanoylcarnitine [extracellular]
   Evidence: PMID 19720082 Closed in the default model.

326. Transport of Octenoyl Carnitine into the Extra Cellular Space
   Octenoyl Carnitine [cytosol] → Octenoyl Carnitine [extracellular]
   Evidence: PMID 12828998 Closed in the default model.

327. Transport of Octanoyl Carnitine into the Extra Cellular Space
   L-octanoylcarnitine [cytosol] → L-octanoylcarnitine [extracellular]
   Evidence: PMID 19720082 Closed in the default model.

328. Transport of Decanoate (N-C10:0) into the E.R. by Diffusion
   decanoic acid [cytosol] ⇌ decanoic acid [endoplasmic reticulum]
   Evidence: PMID 20086080, 16829065, 19801636, 10446294

329. Fatty Acid Omega Oxidation (Mc10->W-Ohmc10), Endoplasmatic Reticulum
   H+ + NADPH + O2 + decanoic acid → H2O + NADP+ + W-Hydroxydecanoicacid  (endoplasmic reticulum)
   Genes: CYP4F2 and CYP4F3

330. Transport of W-Hydroxydecanoic Acid by Diffusion
   W-Hydroxydecanoicacid [endoplasmic reticulum] ⇌ W-Hydroxydecanoicacid [cytosol]
   Evidence: PMID 10331655, 11478366

331. Fatty Acid Omega Oxidation (W-Ohmc10->Dc10)
   H2O + 2 NAD+ + W-Hydroxydecanoicacid → 3 H+ + 2 NADH + Sebacicacid  (cytosol)
   Genes: ALDH3A2 and ADH5

332. Activation of Sebacic Acidd
   ATP + CoA + Sebacicacid → AMP + PPi + Sebacoyl Coenzyme A  (cytosol)
   Evidence: PMID 16103133 Closed in the default model.

333. Transport of Sebacic Acid into Cytosol (Diffusion)
   Sebacicacid [peroxisome] ⇌ Sebacicacid [cytosol]
   Evidence: PMID 20086080, 16829065, 19801636, 10446294

334. Transport of Dodecenoyl Carnitine into Extra Cellular Space
   Dodecenoyl Carnitine [cytosol] → Dodecenoyl Carnitine [extracellular]
   Evidence: PMID 20026021 Closed in the default model.

335. Transport of Decadienoyl Carnitine into the Extra Cellular Space
   Decadienoyl Carnitine [cytosol] → Decadienoyl Carnitine [extracellular]
   Evidence: PMID 21215187 Closed in the default model.

336. Absorption Or Uptake of 13-Docosenoic Acid into Cells
   ATP [cytosol] + cis-erucic acid [extracellular] + CoA [cytosol] → AMP [cytosol] + PPi [cytosol] + 13-Docosenoyl Coenzyme A [cytosol]
   Genes: SLC27A5 or SLC27A6 or SLC27A1 or SLC27A2 or SLC27A3 or SLC27A4
   Evidence: PMID 16868315, 17901542, 16357361, 17495600 Closed in the default model.

337. Transport of Docosanoic Acid by Diffusion
   behenic acid [cytosol] ⇌ behenic acid [endoplasmic reticulum]
   Evidence: PMID 10331655, 11478365

338. Fatty Acid Omega Oxidation by Hydroxylases (C22->C22Dc), Endoplasmatic Reticulum
   behenic acid + 2 H+ + 3 NADPH + 3 O2 → 4 H2O + 3 NADP+ + Docosanedioicacid  (endoplasmic reticulum)
   Genes: CYP4F2 and CYP4F3
   Evidence: PMID 15716582, 19783438 Closed in the default model.

339. Transport of Docosanedioic Acid by Diffusion
   Docosanedioicacid [endoplasmic reticulum] → Docosanedioicacid [cytosol]
   Evidence: PMID 10331655, 11478366 Closed in the default model.

340. Excretion of Docosanedioic Acid
   Docosanedioicacid [cytosol] ⇌ Docosanedioicacid [extracellular]
   Evidence: PMID 15716582

341. Fatty Acid Omega Oxidation (C22->W-Ohc22), Endoplasmatic Reticulum
   behenic acid + NADPH + O2 → H2O + NADP+ + W-Hydroxydocosanoicacid  (endoplasmic reticulum)
   Genes: CYP4F2 and CYP4F3
   Evidence: PMID 15716582, 19783438

342. Transport of W-Hydroxydocosanoic Acid by Diffusion
   W-Hydroxydocosanoicacid [endoplasmic reticulum] ⇌ W-Hydroxydocosanoicacid [cytosol]
   Evidence: PMID 10331655, 11478366

343. Fatty Acid Omega Oxidation (W-Ohc22->C22Dc)
   H2O + 2 NAD+ + W-Hydroxydocosanoicacid → 2 H+ + 2 NADH + Docosanedioicacid  (cytosol)
   Genes: ALDH3A2 and ADH5
   Evidence: PMID 15716582

344. Fatty Acid Beta Oxidation (C10:1->C8:0), Peroxisomal
   (2E)-decenoyl-CoA + CoA + H2O + NAD+ → acetyl-CoA + H+ + NADH + octanoyl-CoA  (peroxisome)
   Genes: ACAA1 and EHHADH and HSD17B4
   Evidence: PMID 20558530

345. Fatty Acid Beta Xoidation (C12:1->C10), Peroxisomal
   (2E)-dodecenoyl-CoA + CoA + H2O + NAD+ → acetyl-CoA + decanoyl-CoA + H+ + NADH  (peroxisome)
   Genes: ACAA1 and EHHADH and HSD17B4
   Evidence: PMID 10709653, 11296696, 11330072, 16766224

346. Fatty Acid Alpha Oxidation (2-Hydroxyphytanoyl Coenzyme A) (NADP), Peroxisomal
   2-hydroxyphytanoyl-CoA + H2O + NADP+ → formyl-CoA + 2 H+ + NADPH + pristanic acid  (peroxisome)
   Genes: ALDH3A2 and HACL1
   Evidence: PMID 11356164, 8144536

347. Fatty Acid Alpha Oxidation (2-Hydroxyphytanoyl Coenzyme A) (NAD), Peroxisomal
   2-hydroxyphytanoyl-CoA + H2O + NAD+ → formyl-CoA + 2 H+ + NADH + pristanic acid  (peroxisome)
   Genes: ALDH3A2 and HACL1
   Evidence: PMID 11591435

348. Fatty Acid Omega Oxidation (C16->W-Ohc16), Endoplasmatic Reticulum
   H+ + NADPH + O2 + palmitate → H2O + NADP+ + 16-hydroxyhexadecanoic acid  (endoplasmic reticulum)
   Genes: CYP4F2 and CYP4F3
   Evidence: PMID 4703570, 9827430, 15060085 Closed in the default model.

349. Transport of W-Hydroxypalmitic Acid by Diffusion
   16-hydroxyhexadecanoic acid [endoplasmic reticulum] → 16-hydroxyhexadecanoic acid [cytosol]
   Evidence: PMID 10331655, 11478366 Closed in the default model.

350. Fatty Acid Omega Oxidation (W-Ohc16->C16Dc)
   16-hydroxyhexadecanoic acid + H2O + 2 NAD+ → 3 H+ + 2 NADH + Hexadecanediocacid  (cytosol)
   Genes: ALDH3A2 and ADH5
   Evidence: PMID 15060085, 4062873

351. Transport of Hexadecanedioc Acid by Diffusion
   Hexadecanediocacid [cytosol] ⇌ Hexadecanediocacid [endoplasmic reticulum]
   Evidence: PMID 10331655, 11478366

352. Fatty Acid Activation (C16Dc), Endoplasmatic Reticulum
   ATP + CoA + Hexadecanediocacid → AMP + PPi + Hexadecanedioyl Coenzyme A  (endoplasmic reticulum)
   Genes: ACSL5
   Evidence: PMID 15060085, 4062873

353. Transport of Hexadecanedioyl Coa
   Hexadecanedioyl Coenzyme A [endoplasmic reticulum] ⇌ Hexadecanedioyl Coenzyme A [cytosol]
   Genes: DBI
   Evidence: PMID 20511713, 11859412, 16908521, 8001684

354. Transport of Hexadecanedioyl Coa
   Hexadecanedioyl Coenzyme A [endoplasmic reticulum] → Hexadecanedioyl Coenzyme A [peroxisome]
   Genes: DBI
   Evidence: PMID 20511713, 11859412, 16908521, 8001684

355. Fatty Acid Beta Oxidation (C16Dc->C14Dc), Peroxisomal
   CoA + H2O + NAD+ + O2 + Hexadecanedioyl Coenzyme A → acetyl-CoA + H+ + H2O2 + NADH + Tetradecanedioyl Coenzyme A  (peroxisome)
   Genes: ACAA1 and EHHADH and HSD17B4 and ACOX1
   Evidence: PMID 15060085, 9827430

356. Fatty Acid Beta Oxidation (C14Dc->C12Dc), Peroxisomal
   CoA + H2O + NAD+ + O2 + Tetradecanedioyl Coenzyme A → acetyl-CoA + H+ + H2O2 + NADH + Dodecanedioyl Coenzyme A  (peroxisome)
   Genes: ACAA1 and EHHADH and HSD17B4 and ACOX1
   Evidence: PMID 15060085, 9827430, 12651823

357. Thioesterification of Dodecanedioyl Coenzyme A for Release into Cytosol
   H2O + Dodecanedioyl Coenzyme A → CoA + H+ + Dodecanedioic Acid  (peroxisome)
   Genes: ACOT8
   Evidence: PMID 15007068, 18538142, 16141203

358. Transport of Dodecanedioic Acid by Diffusion
   Dodecanedioic Acid [peroxisome] ⇌ Dodecanedioic Acid [cytosol]
   Evidence: PMID 20086080, 16829065, 19801636, 10446294

359. Activation of Dodecanedioic Acid
   ATP + CoA + Dodecanedioic Acid → AMP + PPi + Dodecanedioyl Coenzyme A  (cytosol)
   Evidence: PMID 16103133 Closed in the default model.

360. Fatty Acid Beta Oxidation (C12Dc->C10Dc), Peroxisomal
   CoA + H2O + NAD+ + O2 + Dodecanedioyl Coenzyme A → acetyl-CoA + H+ + H2O2 + NADH + Sebacoyl Coenzyme A  (peroxisome)
   Genes: ACAA1 and EHHADH and HSD17B4 and ACOX1
   Evidence: PMID 15060085, 9827430, 20543534

361. Fatty Acid Beta Oxidation (C10Dc->C8Dc)
   CoA + H2O + NAD+ + O2 + Sebacoyl Coenzyme A → acetyl-CoA + H+ + H2O2 + NADH + Suberyl Coenzyme A  (peroxisome)
   Genes: ACAA1 and EHHADH and HSD17B4 and ACOX1
   Evidence: PMID 15060085, 9827430

362. Fatty Acid Beta Oxidation (C8Dc->C6Dc), Peroxisomal
   CoA + H2O + NAD+ + O2 + Suberyl Coenzyme A → acetyl-CoA + H+ + H2O2 + NADH + Adipoyl Coenzyme A  (peroxisome)
   Genes: ACAA1 and EHHADH and HSD17B4 and ACOX1
   Evidence: PMID 15060085, 9827430

363. Production of Adipoyl Carnitine
   L-carnitine + Adipoyl Coenzyme A ⇌ CoA + Adipoyl Carnitine  (peroxisome)
   Genes: CROT
   Evidence: PMID 15060085, 18264800, 20560540

364. Thioesterification of Adipoyl Coenzyme A for Release into Cytosol
   H2O + Adipoyl Coenzyme A → CoA + H+ + Adipic Acid  (peroxisome)
   Genes: ACOT8
   Evidence: PMID 15007068, 18538142, 16141203

365. Transport into Cytosol (Diffusion)
   Adipic Acid [peroxisome] ⇌ Adipic Acid [cytosol]
   Evidence: PMID 20086080, 16829065, 19801636, 10446294

366. Activation of Adipic Acid for Formation of Adipoyl Carnitine
   ATP + CoA + Adipic Acid → AMP + PPi + Adipoyl Coenzyme A  (cytosol)
   Evidence: PMID 16103133 Closed in the default model.

367. Fatty Acid Beta Oxidation (C6Dc->C4Dc), Peroxisomal
   CoA + H2O + NAD+ + O2 + Adipoyl Coenzyme A → acetyl-CoA + H+ + H2O2 + NADH + succinyl-CoA  (peroxisome)
   Genes: ACAA1 and EHHADH and HSD17B4 and ACOX1
   Evidence: PMID 15060085, 9827430

368. Production of Succinyl Carnitine
   L-carnitine + succinyl-CoA ⇌ CoA + Succinyl Carnitine  (peroxisome)
   Genes: CROT
   Evidence: PMID 15060085, 18264800, 20560540

369. Thioesterification of Succinyl Coenzyme A for Release into Cytosol
   H2O + succinyl-CoA → CoA + H+ + succinate  (peroxisome)
   Genes: ACOT8 or ACOT4
   Evidence: PMID 15007068, 18538142, 16141203 Closed in the default model.

370. Formation of 3-Hydroxy-Adipoyl Coa, EC 1.3.3.6, 4.2.1.17
   H2O + O2 + Adipoyl Coenzyme A → H2O2 + 3-Hydroxy-Adipoyl Coenzyme A  (peroxisome)
   Genes: (EHHADH and ACOX1) or (ECH1 and ACOX1)
   Evidence: PMID 2739576 Closed in the default model.

371. Formation of 3-Hydroxy-Adipate
   H2O + 3-Hydroxy-Adipoyl Coenzyme A → CoA + H+ + 3-Hydroxy-Adipate  (peroxisome)
   Evidence: PMID 2739576 Closed in the default model.

372. Thioesterification of Suberyl Coenzyme A for Release into Cytosol
   H2O + Suberyl Coenzyme A → CoA + H+ + Suberic Acid  (peroxisome)
   Genes: ACOT8
   Evidence: PMID 15007068, 18538142, 16141203

373. Transport of Suberic Acid into Cytosol (Diffusion)
   Suberic Acid [peroxisome] ⇌ Suberic Acid [cytosol]
   Evidence: PMID 20086080, 16829065, 19801636, 10446294

374. Activation of Suberic Acid for Formation of Suberyl Carnitine
   ATP + CoA + Suberic Acid → AMP + PPi + Suberyl Coenzyme A  (cytosol)
   Evidence: PMID 16103133 Closed in the default model.

375. Production of Suberyl Carnitine
   L-carnitine + Suberyl Coenzyme A ⇌ CoA + Suberyl Carnitine  (peroxisome)
   Genes: CROT
   Evidence: PMID 15060085, 18264800, 20560540

376. Formation of 3-Hydoxy-Suberyl Coa, EC 1.3.3.6, 4.2.1.17
   H2O + O2 + Suberyl Coenzyme A → H2O2 + 3-Hydoxy-Suberyl Coenzyme A  (peroxisome)
   Genes: (EHHADH and ACOX1) or (ECH1 and ACOX1) Closed in the default model.

377. Formation of 3-Hydoxy-Suberic Acid
   H2O + 3-Hydoxy-Suberyl Coenzyme A → CoA + H+ + 3-Hydoxy-Suberic Acid  (peroxisome) Closed in the default model.

378. Production of Sebacoyl Carnitine
   L-carnitine + Sebacoyl Coenzyme A ⇌ CoA + Sebacoyl Carnitine  (peroxisome)
   Genes: CROT
   Evidence: PMID 15060085, 18264800, 20560540

379. Thioesterification of Sebacoylcoa for Release into Cytosol
   H2O + Sebacoyl Coenzyme A → CoA + H+ + Sebacicacid  (peroxisome)
   Genes: ACOT8
   Evidence: PMID 15007068, 18538142, 16141203

380. Formation of 3-Hydroxy-Sebacoyl Coa, EC 1.3.3.6, 4.2.1.17
   H2O + O2 + Sebacoyl Coenzyme A → H2O2 + 3-Hydroxy-Sebacoyl Coenzyme A  (peroxisome)
   Genes: (EHHADH and ACOX1) or (ECH1 and ACOX1)
   Evidence: PMID 8295400, 14708889, 1444166 Closed in the default model.

381. Formation of 3-Hydroxy-Sebacic Acid
   H2O + 3-Hydroxy-Sebacoyl Coenzyme A → CoA + H+ + 3-Hydroxy-Sebacic Acid  (peroxisome)
   Evidence: PMID 8295400, 14708889, 1444166 Closed in the default model.

382. Production of Dodecanedioyl Carnitine
   L-carnitine + Dodecanedioyl Coenzyme A ⇌ CoA + Dodecanedioyl Carnitine  (peroxisome)
   Genes: CROT
   Evidence: PMID 15060085, 18264800, 20560540

383. Fatty Acid Beta Oxidation (C17->C15), Mitochondrial
   CoA + FAD + H2O + heptadecanoyl-CoA + NAD+ → acetyl-CoA + FADH2 + H+ + NADH + pentadecanoyl-CoA  (mitochondria)
   Genes: ACADVL and HADHA and HADHB
   Evidence: PMID 18391478

384. Beta Oxidation of Long Chain Fatty Acid (Odd Chain), EC 1.3.99.3
   6 CoA + 6 FAD + 6 H2O + 6 NAD+ + pentadecanoyl-CoA → 6 acetyl-CoA + 6 FADH2 + 6 H+ + 6 NADH + propanoyl-CoA  (mitochondria)
   Genes: ACADM or ACADS
   Evidence: PMID 2565344 Closed in the default model.

385. Fatty Acid Beta Oxidation (C15->C13), Mitochondrial
   CoA + FAD + H2O + NAD+ + pentadecanoyl-CoA → acetyl-CoA + FADH2 + H+ + NADH + Tridecanoyl Coenzyme A  (mitochondria)
   Genes: ACADVL and HADHA and HADHB
   Evidence: PMID 18391478

386. Fatty Acid Beta Oxidation (C13->C11), Mitochondrial
   CoA + FAD + H2O + NAD+ + Tridecanoyl Coenzyme A → acetyl-CoA + FADH2 + H+ + NADH + Undecanoyl Coenzyme A  (mitochondria)
   Genes: ACADVL and HADHA and HADHB
   Evidence: PMID 18391478

387. Fatty Acid Beta Oxidation (C11->C9), Mitochondrial
   CoA + FAD + H2O + NAD+ + Undecanoyl Coenzyme A → acetyl-CoA + FADH2 + H+ + NADH + Nonanoyl Coenzyme A  (mitochondria)
   Genes: ACADM and ECHS1 and HADH and ACAA2
   Evidence: PMID 18391478

388. Fatty Acid Beta Oxidation (C9->C7), Mitochondrial
   CoA + FAD + H2O + NAD+ + Nonanoyl Coenzyme A → acetyl-CoA + FADH2 + H+ + NADH + Heptanoyl Coenzyme A  (mitochondria)
   Genes: ACADM and ECHS1 and HADH and ACAA2
   Evidence: PMID 18391478

389. Fatty Acid Beta Oxidation (C7->C5), Mitochondrial
   CoA + FAD + H2O + NAD+ + Heptanoyl Coenzyme A → acetyl-CoA + FADH2 + H+ + NADH + Pentanoyl Coenzyme A  (mitochondria)
   Genes: ACADM and ECHS1 and HADH and ACAA2
   Evidence: PMID 18391478

390. Fatty Acid Beta Oxidation (C5->C3), Mitochondrial
   CoA + FAD + H2O + NAD+ + Pentanoyl Coenzyme A → acetyl-CoA + FADH2 + H+ + NADH + propanoyl-CoA  (mitochondria)
   Genes: ACADS and ECHS1 and HADH and ACAA2
   Evidence: PMID 10200137

391. Fatty Acid Beta Oxidation (C18:2->C16:2), Mitochondrial
   CoA + FAD + H2O + linoleoyl-CoA + NAD+ → acetyl-CoA + FADH2 + H+ + NADH + 7,10-Hexadecadienoyl Coenzyme A  (mitochondria)
   Genes: ACADVL and HADHA and HADHB

392. Fatty Acid Beta Oxidation (C16:2->C14:2), Mitochondrial
   CoA + FAD + H2O + NAD+ + 7,10-Hexadecadienoyl Coenzyme A → acetyl-CoA + FADH2 + H+ + NADH + 5,8-Tetradecadienoyl Coenzyme A  (mitochondria)
   Genes: ACADVL and HADHA and HADHB
   Evidence: PMID 20195903, 20490924, 17143551

393. Fatty Acid Beta Oxidation (C18:2->C18:2Oh), Mitochondrial
   FAD + H2O + linoleoyl-CoA → FADH2 + 3-Hydroxyoctadecadienoyl Coenzyme A  (mitochondria)
   Genes: ACADVL and HADHA
   Evidence: PMID 9510849

394. Transport of 3-Hydroxyoctadecadienoyl Coenzyme A from Mitochondria into Cytosol
   3-Hydroxyoctadecadienoyl Coenzyme A [mitochondria] ⇌ 3-Hydroxyoctadecadienoyl Coenzyme A [cytosol]
   Genes: DBI
   Evidence: PMID 20511713, 11859412, 16908521, 8001684

395. Fatty Acid Beta Oxidation (C22:5->C22:6), Mitochondrial
   (4Z,7Z,10Z,13Z,16Z)-docosapentaenoyl-CoA + FAD → FADH2 + 2,4,7,10,13,16-Docosahexenoyl Coenzyme A  (mitochondria)
   Genes: ACADVL
   Evidence: PMID 17374501

396. Fatty Acid Beta Oxidation (C22:6->C22:5), Mitochondrial
   H+ + NADPH + 2,4,7,10,13,16-Docosahexenoyl Coenzyme A → NADP+ + 3,7,10,13,16-Docosapentenoyl Coenzyme A  (mitochondria)
   Genes: DECR1
   Evidence: PMID 7818482

397. Isomerization (C22:5), Mitochondrial
   3,7,10,13,16-Docosapentenoyl Coenzyme A → 2,7,10,13,16-Docosapentenoyl Coenzyme A  (mitochondria)
   Genes: ECI1
   Evidence: PMID 15351645

398. Fatty Acid Beta Oxidation (C22:5->C20:4), Mitochondrial
   CoA + H2O + NAD+ + 2,7,10,13,16-Docosapentenoyl Coenzyme A → acetyl-CoA + H+ + NADH + 5,8,11,14-Eicosatetraenoyl Coenzyme A  (mitochondria)
   Genes: HADHA and HADHB
   Evidence: PMID 20195903, 20490924, 17143551

399. Fatty Acid Beta Oxidation (C20:4->C18:4), Mitochondrial
   CoA + FAD + H2O + NAD+ + 5,8,11,14-Eicosatetraenoyl Coenzyme A → acetyl-CoA + FADH2 + H+ + NADH + 3,6,9,12-Octadecatetraenoyl Coenzyme A  (mitochondria)
   Genes: ACADVL and HADHA and HADHB
   Evidence: PMID 20195903, 20490924, 17143551

400. Isomerization of (C18:4), Mitochondrial
   3,6,9,12-Octadecatetraenoyl Coenzyme A → 2,6,9,12-Octadecatetraenoyl Coenzyme A  (mitochondria)
   Genes: ECI1
   Evidence: PMID 15351645

401. Fatty Acid Beta Oxidation (C18:4->C16:3), Mitochondrial
   CoA + H2O + NAD+ + 2,6,9,12-Octadecatetraenoyl Coenzyme A → acetyl-CoA + H+ + NADH + 4,7,10-Hexadecatrienoyl Coenzyme A  (mitochondria)
   Genes: HADHA and HADHB
   Evidence: PMID 20195903, 20490924, 17143551

402. Fatty Acid Beta Oxidation (C22:6->C22:7), Mitochondrial
   (4Z,7Z,10Z,13Z,16Z,19Z)-docosahexaenoyl-CoA + FAD → FADH2 + 2,4,7,10,13,16,19-Docosaheptenoyl Coenzyme A  (mitochondria)
   Genes: ACADVL
   Evidence: PMID 17374501

403. Fatty Acid Beta Oxidation (C22:7->C22:6), Mitochondrial
   H+ + NADPH + 2,4,7,10,13,16,19-Docosaheptenoyl Coenzyme A → NADP+ + 3,7,10,13,16,19-Docosahexenoyl Coenzyme A  (mitochondria)
   Genes: DECR1
   Evidence: PMID 7818482

404. Isomerization (C22:6), Mitochondrial
   3,7,10,13,16,19-Docosahexenoyl Coenzyme A → 2,7,10,13,16,19-Docosahexenoyl Coenzyme A  (mitochondria)
   Genes: ECI1
   Evidence: PMID 15351645

405. Fatty Acid Beta Oxidation (C22:6->C20:5), Mitochondrial
   CoA + H2O + NAD+ + 2,7,10,13,16,19-Docosahexenoyl Coenzyme A → acetyl-CoA + H+ + NADH + 5,8,11,14,17-Eicosapentenoyl Coenzyme A  (mitochondria)
   Genes: ACADVL and HADHA and HADHB
   Evidence: PMID 20195903, 20490924, 17143551

406. Fatty Acid Beta Oxidation (C20:5->C18:5), Mitochondrial
   CoA + FAD + H2O + NAD+ + 5,8,11,14,17-Eicosapentenoyl Coenzyme A → acetyl-CoA + FADH2 + H+ + NADH + 3,6,9,12,15-Octadecapentenoyl Coenzyme A  (mitochondria)
   Genes: ACADVL and HADHA and HADHB
   Evidence: PMID 20195903, 20490924, 17143551

407. Isomerization (C18:5), Mitochondrial
   3,6,9,12,15-Octadecapentenoyl Coenzyme A → 2,6,9,12,15-Octadecapentenoyl Coenzyme A  (mitochondria)
   Genes: ECI1
   Evidence: PMID 15351645

408. Fatty Acid Beta Oxidation (C18:5->C16:4), Mitochondrial
   CoA + H2O + NAD+ + 2,6,9,12,15-Octadecapentenoyl Coenzyme A → acetyl-CoA + H+ + NADH + 4,7,10,13-Hexadecatetraenoyl Coenzyme A  (mitochondria)
   Genes: ACADVL and HADHA and HADHB
   Evidence: PMID 20195903, 20490924, 17143551

409. Hydrolysis of 5, 8, 11, 14, 17-Eicosapentenoylcoa to 5, 8, 11, 14, 17-Eicosapentenoic Acid, EC 3.1.2.2
   H2O + 5,8,11,14,17-Eicosapentenoyl Coenzyme A → CoA + H+ + 5,8,11,14,17-Eicosapentenoic Acid  (mitochondria)
   Genes: ACOT7 or ACOT8 or ACOT13 or ACOT2
   Evidence: PMID 11755680 Closed in the default model.

410. Fatty Acid Beta Oxidation (C24:1->C22:1), Peroxisomal
   (15Z)-tetracosenoyl-CoA + CoA + H2O + NAD+ + O2 → acetyl-CoA + H+ + H2O2 + NADH + 13-Docosenoyl Coenzyme A  (peroxisome)
   Genes: ACAA1 and EHHADH and HSD17B4 and ACOX1
   Evidence: PMID 20626744

411. Fatty Acid Beta Oxidation (C22:1->C20:1), Peroxisomal
   CoA + H2O + NAD+ + O2 + 13-Docosenoyl Coenzyme A → acetyl-CoA + H+ + H2O2 + NADH + 11-Eicosenoyl Coenzyme A  (peroxisome)
   Genes: ACAA1 and EHHADH and HSD17B4 and ACOX1
   Evidence: PMID 20626744

412. Fatty Acid Beta Xoidation (C20:1->C18:1), Peroxisomal
   CoA + H2O + NAD+ + O2 + 11-Eicosenoyl Coenzyme A → acetyl-CoA + H+ + H2O2 + NADH + 9-Octadecenoyl Coenzyme A  (peroxisome)
   Genes: ACAA1 and EHHADH and HSD17B4 and ACOX1
   Evidence: PMID 20626744, 3821403

413. Fatty Acid Beta Xoidation (C18:1->C16:1), Peroxisomal
   CoA + H2O + NAD+ + O2 + 9-Octadecenoyl Coenzyme A → acetyl-CoA + H+ + H2O2 + NADH + 7-Hexadecenoyl Coenzyme A  (peroxisome)
   Genes: ACAA1 and EHHADH and HSD17B4 and ACOX1
   Evidence: PMID 10709653, 11296696, 11330072, 16766224, 3821403

414. Fatty Acid Beta Xoidation (C16:1->C14:1), Peroxisomal
   CoA + H2O + NAD+ + O2 + 7-Hexadecenoyl Coenzyme A → acetyl-CoA + H+ + H2O2 + NADH + 5-Tetradecenoyl Coenzyme A  (peroxisome)
   Genes: ACAA1 and EHHADH and HSD17B4 and ACOX1
   Evidence: PMID 10709653, 11296696, 11330072, 16766224

415. Fatty Acid Beta Xoidation (C14:1->C12:1), Peroxisomal
   CoA + H2O + NAD+ + O2 + 5-Tetradecenoyl Coenzyme A → (3Z)-dodecenoyl-CoA + acetyl-CoA + H+ + H2O2 + NADH  (peroxisome)
   Genes: ACAA1 and EHHADH and HSD17B4 and ACOX1
   Evidence: PMID 10709653, 11296696, 11330072, 16766224

416. Fatty Acid Beta Oxidation (C5->C5Oh), Mitochondrial
   3-methylcrotonyl-CoA + H2O → 3-Hydroxyisovaleryl Coenzyme A  (mitochondria)
   Evidence: PMID 8582058

417. Transport of 3-Hydroxyisovalerylcoa from Mitochondria into the Cytosol
   3-Hydroxyisovaleryl Coenzyme A [mitochondria] ⇌ 3-Hydroxyisovaleryl Coenzyme A [cytosol]
   Genes: DBI
   Evidence: PMID 20511713, 11859412, 16908521, 8001684

418. Fatty Acid Beta Oxidation Trans (C18:2->C16:2), Mitochondrial
   (6Z,9Z)-octadecadienoyl-CoA + CoA + FAD + H2O + NAD+ → acetyl-CoA + FADH2 + H+ + NADH + Trans7,10-Hexadecadienoyl Coenzyme A  (mitochondria)
   Genes: ACADVL and HADHA and HADHB
   Evidence: PMID 20195903, 20490924, 17143551

419. Fatty Acid Beta Oxidation (C16:2->C16:2Oh), Mitochondrial
   FAD + H2O + Trans7,10-Hexadecadienoyl Coenzyme A → FADH2 + 3-Hydroxy Trans7,10-Hexadecadienoyl Coenzyme A  (mitochondria)
   Genes: ACADVL and HADHA
   Evidence: PMID 21281499

420. Transport of 3-Hydroxy Trans7, 10-Hexadecadienoylcoa from Mitochondria into Cytosol
   3-Hydroxy Trans7,10-Hexadecadienoyl Coenzyme A [mitochondria] ⇌ 3-Hydroxy Trans7,10-Hexadecadienoyl Coenzyme A [cytosol]
   Genes: DBI
   Evidence: PMID 20511713, 11859412, 16908521, 8001684

421. Fatty Acid Beta Oxidation Trans (C16:2->C14:2), Mitochondrial
   CoA + FAD + H2O + NAD+ + Trans7,10-Hexadecadienoyl Coenzyme A → acetyl-CoA + FADH2 + H+ + NADH + Trans5,8Tetradecadienoyl Coenzyme A  (mitochondria)
   Genes: ACADVL and HADHA and HADHB
   Evidence: PMID 20195903, 20490924, 17143551

422. Fatty Acid Beta Oxidation (C14:2->C14:2Oh), Mitochondrial
   FAD + H2O + Trans5,8Tetradecadienoyl Coenzyme A → FADH2 + 3-Hydroxy Trans5,8Tetradecadienoyl Coenzyme A  (mitochondria)
   Genes: ACADVL and HADHA
   Evidence: PMID 21281499

423. Transport of 3-Hydroxytetradeca Dienoyl Coenzyme A from Mitochondria into Cytosol
   3-Hydroxy Trans5,8Tetradecadienoyl Coenzyme A [mitochondria] ⇌ 3-Hydroxy Trans5,8Tetradecadienoyl Coenzyme A [cytosol]
   Genes: DBI
   Evidence: PMID 20511713, 11859412, 16908521, 8001684

424. Fatty Acid Beta Oxidation Trans (C14:2->C12:2), Mitochondrial
   CoA + FAD + H2O + NAD+ + Trans5,8Tetradecadienoyl Coenzyme A → acetyl-CoA + FADH2 + H+ + NADH + Trans3,6Dodecadienoyl Coenzyme A  (mitochondria)
   Genes: ACADVL and HADHA and HADHB
   Evidence: PMID 20195903, 20490924, 17143551

425. Isomerization Trans (C12:2), Mitochondrial
   Trans3,6Dodecadienoyl Coenzyme A → Trans2,6Dodecadienoyl Coenzyme A  (mitochondria)
   Genes: ECI1
   Evidence: PMID 15351645

426. Fatty Acid Beta Oxidation Trans (C12:2->C10:1), Mitochondrial
   CoA + H2O + NAD+ + Trans2,6Dodecadienoyl Coenzyme A → acetyl-CoA + H+ + NADH + Trans4Decenoyl Coenzyme A  (mitochondria)
   Genes: ECHS1 and HADH and ACAA2
   Evidence: PMID 20195903, 20490924, 17143551

427. Fatty Acid Beta Oxidation Trans (C10:1->C10:2), Mitochondrial
   FAD + Trans4Decenoyl Coenzyme A → FADH2 + Cis2Trans4Decadienoyl Coenzyme A  (mitochondria)
   Genes: ACADM
   Evidence: PMID 15337167

428. Fatty Acid Beta Oxidation Trans (C10:2->C10:1), Mitochondrial
   H+ + NADPH + Cis2Trans4Decadienoyl Coenzyme A → NADP+ + trans-3-decenoyl-CoA  (mitochondria)
   Genes: DECR1
   Evidence: PMID 7818482

429. Hydrolysis of Trans7, 10-Hexadecadienoylcoa to 7Z, 10Z-Hexadecadienoic Acid, EC 3.1.2.2
   H2O + Trans7,10-Hexadecadienoyl Coenzyme A → CoA + H+ + 7Z,10Z-Hexadecadienoic Acid  (mitochondria)
   Genes: ACOT7 or ACOT8 or ACOT13 or ACOT2
   Evidence: PMID 11755680 Closed in the default model.

430. Transport of Glutaryl Coenzyme A from Mitochondria into Cytosol
   glutaryl-CoA [mitochondria] ⇌ glutaryl-CoA [cytosol]
   Genes: DBI
   Evidence: PMID 20511713, 11859412, 16908521, 8001684

431. Transport of Isovaleryl Coenzyme A from Mitochondria into Cytosol
   isovaleryl-CoA [mitochondria] → isovaleryl-CoA [cytosol]
   Genes: DBI
   Evidence: PMID 20511713, 11859412, 16908521, 8001684

432. Uptake of Vaccenic Acid
   ATP [cytosol] + cis-vaccenic acid [extracellular] + CoA [cytosol] → AMP [cytosol] + PPi [cytosol] + 11-Octadecenoyl Coenzyme A [cytosol]
   Genes: SLC27A5 or SLC27A6 or SLC27A1 or SLC27A2 or SLC27A3 or SLC27A4
   Evidence: PMID 16868315, 17901542, 16357361, 17495600 Closed in the default model.

433. Transport of 3-Hydroxy-Octadecenoyl Carnitine into Extra Cellular Space
   3-Hydroxy-Octadecenoyl Carnitine [cytosol] → 3-Hydroxy-Octadecenoyl Carnitine [extracellular]
   Evidence: PMID 19720082 Closed in the default model.

434. Activation of Succinate
   ATP + CoA + succinate → AMP + PPi + succinyl-CoA  (cytosol)
   Evidence: PMID 16103133 Closed in the default model.

435. Transport of Myristoyl Carnitine into Extra Cellular Space
   tetradecenoylcarnitine(5) [cytosol] → tetradecenoylcarnitine(5) [extracellular]
   Evidence: PMID 19720082 Closed in the default model.

436. Transport of Tetradecenoyl Carnitine into Extra Cellular Space
   Tetradecenoyl Carnitine [cytosol] → Tetradecenoyl Carnitine [extracellular]
   Evidence: PMID 19720082 Closed in the default model.

437. Acylcoa Hydrolase, Cis, Cis-11, 14-Eicosadienoyl Coenzyme A, EC 3.1.2.2
   (11Z,14Z)-eicosadienoyl-CoA + H2O → CoA + H+ + Cis,Cis-11,14-Eicosadienoic Acid  (cytosol)

438. Acylcoa Hydrolase, Cytosolic, EC 3.1.2.2
   H2O + hexanoyl-CoA → CoA + H+ + Hexanoate (N-C6:0)  (cytosol) Closed in the default model.

439. Hydrolysis of Tetradecadienoyl Coenzyme A to Cis-5, 8-Tetradecadienoic Acid, EC 3.1.2.2
   H2O + Tetradecadienoyl Coenzyme A → CoA + H+ + Cia-5,8, Tetradecadienoic Acid  (cytosol) Closed in the default model.

440. Hydrolysis of Fatty Acyl Coenzyme A (14:1)
   H2O + Tetradecenoyl Coenzyme A (N-C14:1) → (9E)-tetradecenoic acid + CoA + H+  (cytosol)
   Genes: ACOT1 Closed in the default model.

441. Formation of Hexanoic Acid
   H2O + hexanoyl-CoA → CoA + H+ + hexanoic acid  (cytosol)
   Evidence: PMID 8371066 Closed in the default model.

442. Formation of 5-Hydroxy-Hexanoate
   H+ + hexanoic acid + NADPH + O2 → H2O + NADP+ + 5-Hydroxyhexanoic Acid  (cytosol)
   Evidence: PMID 8371066 Closed in the default model.

443. Formation of 7-Hydroxy-Octanoate
   H+ + NADPH + O2 + octanoic acid → H2O + NADP+ + 7-Hydroxy-Octanoate  (cytosol)
   Evidence: PMID 8799296, 2094705 Closed in the default model.

444. Formation of Ethylmalonyl Coa
   butyryl-CoA + CO2 → H+ + Ethylmalonyl Coenzyme A  (cytosol)
   Evidence: PMID 500826, 8283379, 22133302, 8725270 Closed in the default model.

445. Formation of Ethylmalonic Acid
   H2O + Ethylmalonyl Coenzyme A → CoA + H+ + Ethylmalonic Acid  (cytosol)
   Evidence: PMID 500826, 8283379, 22133302, 8725270 Closed in the default model.

446. Formation of Methyl-Succinyl Coa, EC 1.1.1.27
   Ethylmalonyl Coenzyme A → Methyl-Succinyl Coenzyme A  (cytosol)
   Evidence: PMID 8799296, 2094705 Closed in the default model.

447. Formation of Methyl-Succinate
   H2O + Methyl-Succinyl Coenzyme A → CoA + H+ + Methyl-Succinate  (cytosol)
   Evidence: PMID 8799296, 2094705 Closed in the default model.

448. Dehydrogenation of Heptadecanoyl Coa, EC 1.3.8.8
   FAD + heptadecanoyl-CoA → FADH2 + Trans-Delta-2-Heptadecanoyl Coenzyme A  (mitochondria)
   Genes: ACADL Closed in the default model.

449. Hydrolysis of Heptadecenoyl Coa, EC 3.1.2.2
   H2O + Trans-Delta-2-Heptadecanoyl Coenzyme A → CoA + H+ + Trans-Delta-2-Heptadecanoic Acid  (mitochondria)
   Genes: ACOT7 or ACOT8 or ACOT13 or ACOT2
   Evidence: PMID 11755680 Closed in the default model.

450. Hydrolysis of Trans, Cis, Cis-2, 11, 14-Eicosatrienoyl Coenzyme A to Trans, Cis, Cis-2, 11, 14-Eicosatrienoic Acid, EC 3.1.2.2
   H2O + trans,cis,cis-2,11,14-eicosatrienoyl-CoA → CoA + H+ + Trans,Cis,Cis-2,11,14-Eicosatrienoic Acid  (cytosol)
   Genes: ACOT7 or ACOT13 or ACOT11 or ACOT1
   Evidence: PMID 11755680 Closed in the default model.

451. Electron Transfer Flavoprotein
   FADH2 + Electron Transfer Flavoprotein Oxidized → FAD + Electron Transfer Flavoprotein Reduced  (mitochondria)
   Genes: ETFB and ETFA
   Evidence: PMID 3170610, 7601336

452. Electron Transfer Flavoprotein-Ubiquinone Oxidoreductase, EC 1.5.5.1
   ubiquinone + Electron Transfer Flavoprotein Reduced → ubiquinol + Electron Transfer Flavoprotein Oxidized  (mitochondria)
   Genes: ETFDH
   Evidence: PMID 10444348, 12049629

453. Peroxisomal Acyl Coenzyme A Thioesterase
   H2O + phytanoyl-CoA → CoA + H+ + Phytanate  (peroxisome)
   Genes: ACOT2
   Evidence: PMID 10944470

454. Fatty Acid Activation (C16Br), Peroxisomal
   ATP + CoA + Phytanate → AMP + phytanoyl-CoA + PPi  (peroxisome)
   Genes: SLC27A2
   Evidence: PMID 11591435

Boundary reactions, extracellular, both ways: Cis,Cis-11,14-Eicosadienoic Acid.

Subsystem: Fatty acid oxidation